One subsystem of KBase model GCF_000331735.1, a genome-scale metabolic model of Myxococcus stipitatus DSM 14675: 18 reactions and 11 genes.
The model file names no subsystems; reactions are grouped by the subsystem or pathway that their identifiers have in BiGG, VMH, KEGG or MetaCyc, so a group may be only a fragment of its pathway.

1. phosphoenolpyruvate:D-arabinose-5-phosphate C-(1-carboxyvinyl)transferase (phosphate-hydrolysing, 2-carboxy-2-oxoethyl-forming), EC 2.5.1.55, 4.1.2.16
   H2O + Phosphoenolpyruvate + D-Arabinose5-phosphate -> Phosphate + 3-Deoxy-D-manno-octulosonate8-phosphate  (cytosol)
   Genes: MYSTI_RS05665

2. 3-Deoxy-D-manno-octulosonate-8-phosphate 8-phosphohydrolase, EC 3.1.3.45
   H2O + 3-Deoxy-D-manno-octulosonate8-phosphate -> Phosphate + KDO  (cytosol)
   Genes: MYSTI_RS05660

3. CTP:3-deoxy-D-manno-octulosonate cytidylyltransferase, EC 2.7.7.38
   CTP + KDO -> PPi + H+ + CMP-KDO  (cytosol)
   Genes: MYSTI_RS05685

4. CMP-3-deoxy-D-manno-oct-2-ulosonate:lipid IVA 3-deoxy-D-manno-oct-2-ulosonate transferase, EC 2.4.99.12
   CMP-KDO + Lipid IV(A) -> CMP + H+ + KDO-lipid IV(A)  (cytosol)

5. CMP-3-deoxy-D-manno-oct-2-ulosonate:(KDO)-lipid IVA 3-deoxy-D-manno-oct-2-ulosonate transferase, EC 2.4.99.13
   CMP-KDO + KDO-lipid IV(A) -> CMP + H+ + kdo2-lipid iva  (cytosol)

6. Endotoxin Synthesis (lauroyl transferase), EC 2.3.1.-, 2.3.1.241
   kdo2-lipid iva + Dodecanoyl-ACP -> Lauroyl-KDO2-lipid IV(A) + ACP  (cytosol)
   Genes: MYSTI_RS05480 and MYSTI_RS38475

7. Endotoxin Synthesis (myristoyl transferase), EC 2.3.1.-
   Lauroyl-KDO2-lipid IV(A) + Myristoyl-ACP -> kdo2-lipid a + ACP  (cytosol)

8. (R)-3-Hydroxytetradecanoly-[acyl-carrier-protein]:UDP-N-acetyl-glucosamine 3-O-(3-hydroxytetradecanoyl)transferase, EC 2.3.1.129
   UDP-N-acetylglucosamine + H+ + HMA -> UDP-3-O-(beta-hydroxymyristoyl)-N-acetylglucosamine + ACP  (cytosol)
   Genes: MYSTI_RS25680

9. UDP-3-O-[(3R)-3-hydroxymyristoyl]-N-acetylglucosamine amidohydrolase, EC 3.5.1.108
   H2O + UDP-3-O-(beta-hydroxymyristoyl)-N-acetylglucosamine <-> Acetate + UDP-3-O-(beta-hydroxymyristoyl)-D-glucosamine  (cytosol)
   Genes: MYSTI_RS27070

10. (3R)-3-hydroxymyristoyl-[acyl-carrier protein]:UDP-3-O-[(3R)-3-hydroxymyristoyl]-alpha-D-glucosamine N-acetyltransferase, EC 2.3.1.191
   UDP-3-O-(beta-hydroxymyristoyl)-D-glucosamine + HMA -> UDP-2,3-bis(3-hydroxytetradecanoyl)glucosamine + ACP  (cytosol)
   Genes: MYSTI_RS25690

11. UDP-2,3-bis(3-hydroxytetradecanoyl)glucosamine:2,3-bis-(3-hydroxytetradecanoyl)-alpha-D-glucosaminyl-1-phosphate 2,3-bis(3-hydroxytetradecanoyl)-glucosaminyltransferase, EC 2.4.1.182
   UDP-2,3-bis(3-hydroxytetradecanoyl)glucosamine + Lipid X <-> UDP + Lipid A disaccharide  (cytosol)
   Genes: MYSTI_RS35070 and MYSTI_RS25650

12. ATP:2,3,2',3'-tetrakis(3-hydroxytetradecanoyl)-D-glucosaminyl-beta-D-1,6-glucosaminyl-alpha-phosphate 4-O'-phosphotransferase, EC 2.7.1.130
   ATP + Lipid A disaccharide <-> ADP + H+ + Lipid IV(A)  (cytosol)
   Genes: MYSTI_RS25615

13. UDP-2,3-bis[(3R)-3-hydroxymyristoyl]-alpha-D-glucosamine 2,3-bis[(3R)-3-hydroxymyristoyl]-beta-D-glucosaminyl 1-phosphate phosphohydrolase, EC 3.6.1.54
   H2O + UDP-2,3-bis(3-hydroxytetradecanoyl)glucosamine -> 2 H+ + UMP + Lipid X  (cytosol)

14. D-glycero-beta-D-manno-heptose-7-phosphate aldose-ketose-isomerase, EC 5.3.1.28
   Sedoheptulose7-phosphate -> D-Glycero-D-manno-heptose7-phosphate  (cytosol)

15. ATP:D-glycero-beta-D-manno-heptose 7-phosphate 1-phosphotransferase, EC 2.7.1.167
   ATP + D-Glycero-D-manno-heptose7-phosphate -> ADP + H+ + D-Glycero-D-manno-heptose1-7-bisphosphate  (cytosol)

16. D-glycero-beta-D-manno-heptose 1,7-bisphosphate 7-phosphohydrolase, EC 3.1.3.82
   H2O + D-Glycero-D-manno-heptose1-7-bisphosphate -> Phosphate + D-Glycero-D-manno-heptose1-phosphate  (cytosol)

17. ATP:D-glycero-beta-D-manno-heptose 1-phosphate adenylyltransferase, EC 2.7.7.70
   ATP + D-Glycero-D-manno-heptose1-phosphate -> PPi + ADP-D-glycero-D-manno-heptose  (cytosol)

18. ADP-D-glycero-D-manno-heptose 6-epimerase, EC 5.1.3.20
   ADP-D-glycero-D-manno-heptose -> ADP-L-glycero-D-manno-heptose  (cytosol)

Genes: MYSTI_RS25615, MYSTI_RS05665, MYSTI_RS05660, MYSTI_RS35070, MYSTI_RS25650, MYSTI_RS25690, MYSTI_RS27070, MYSTI_RS05685, MYSTI_RS05480, MYSTI_RS38475, MYSTI_RS25680

Subsystem: Lipopolysaccharide biosynthesis